Lactobacillus rhamnosus strain Lrh8 (Tjmoutinho/Lactobacillus): Fatty acid elongation
Organism: Lacticaseibacillus rhamnosus
6 reactions and 1 gene.
The model file names no subsystems; reactions are grouped by the subsystem or pathway that their identifiers have in BiGG, VMH, KEGG or MetaCyc, so a group may be only a fragment of its pathway.

- Acetyl-CoA + Hexanoyl-CoA <=> CoA + 3-Oxooctanoyl-CoA in the cytosol. Hexanoyl-CoA:acetyl-CoA C-acyltransferase (EC 2.3.1.16), encoded by 47715_._138_._peg_._1767.
- Acetyl-CoA + Octanoyl-CoA <=> CoA + 3-Oxodecanoyl-CoA in the cytosol. Octanoyl-CoA:acetyl-CoA C-acyltransferase (EC 2.3.1.16), encoded by 47715_._138_._peg_._1767.
- Acetyl-CoA + Myristoyl-CoA <=> CoA + 3-Oxopalmitoyl-CoA in the cytosol. myristoyl-CoA:acetylCoA C-myristoyltransferase (EC 2.3.1.155, 2.3.1.16), encoded by 47715_._138_._peg_._1767.
- Acetyl-CoA + Decanoyl-CoA <=> CoA + 3-Oxododecanoyl-CoA in the cytosol. Decanoyl-CoA:acetyl-CoA C-acyltransferase (EC 2.3.1.16), encoded by 47715_._138_._peg_._1767.
- Acetyl-CoA + Butyryl-CoA <=> CoA + 3-Oxohexanoyl-CoA in the cytosol. butanoyl-CoA:acetyl-CoA C-butanoyltransferase (EC 2.3.1.16, 2.3.1.9), encoded by 47715_._138_._peg_._1767 or 47715_._138_._peg_._1767.
- Acetyl-CoA + Lauroyl-CoA <=> CoA + 3-Oxotetradecanoyl-CoA in the cytosol. Lauroyl-CoA:acetyl-CoA C-acyltransferase (EC 2.3.1.16), encoded by 47715_._138_._peg_._1767.